GCA_000026225.1 (dienerlab/2026_strain_course): L-phenylalanine degradation VI (Stickland reaction)
Organism: an organism or community that the file does not name
18 reactions and 4 genes.

reaction | equation | compartment | EC | gene rule | PMID
rxn00997_c0: Phenyllactate:NAD+ oxidoreductase | NAD + PLCT <=> H+ + NADH + Phenylpyruvate | cytosol | 1.1.1.110 | CU928158_2_1524 | -
rxn00493_c0: L-Phenylalanine:2-oxoglutarate aminotransferase | 2-Oxoglutarate + L-Phenylalanine <=> L-Glutamate + Phenylpyruvate | cytosol | 2.6.1.1, 2.6.1.57, 2.6.1.27 | CU928158_2_3543 or CU928158_2_3919 or CU928158_2_997 | -
rxn00260_c0: L-Aspartate:2-oxoglutarate aminotransferase | 2-Oxoglutarate + L-Aspartate <=> L-Glutamate + Oxaloacetate | cytosol | 2.6.1.1, 2.6.1.57, 2.6.1.27 | CU928158_2_3543 or CU928158_2_3919 or CU928158_2_997 | -
rxn00483_c0: L-Tryptophan:2-oxoglutarate aminotransferase | 2-Oxoglutarate + L-Tryptophan <=> L-Glutamate + Indolepyruvate | cytosol | 2.6.1.1, 2.6.1.57, 2.6.1.27 | CU928158_2_3543 or CU928158_2_3919 or CU928158_2_997 | -
rxn00527_c0: L-Tyrosine:2-oxoglutarate aminotransferase | 2-Oxoglutarate + L-Tyrosine <=> L-Glutamate + p-hydroxyphenylpyruvate | cytosol | 2.6.1.1, 2.6.1.57, 2.6.1.27 | CU928158_2_3543 or CU928158_2_3919 or CU928158_2_997 | -
rxn00647_c0: L-Cysteine:2-oxoglutarate aminotransferase | 2-Oxoglutarate + L-Cysteine <=> L-Glutamate + Mercaptopyruvate | cytosol | 2.6.1.1, 2.6.1.57, 2.6.1.27 | CU928158_2_3543 or CU928158_2_3919 or CU928158_2_997 | -
rxn01757_c0: L-Cysteate:2-oxoglutarate aminotransferase | 2-Oxoglutarate + L-Cysteate <=> L-Glutamate + 3-Sulfopyruvate | cytosol | 2.6.1.1, 2.6.1.57, 2.6.1.27 | CU928158_2_3543 or CU928158_2_3919 or CU928158_2_997 | -
rxn01906_c0: 3-Sulfino-L-alanine:2-oxoglutarate aminotransferase | 2-Oxoglutarate + 3-Sulfinoalanine <=> L-Glutamate + 3-Sulfinopyruvate | cytosol | 2.6.1.1, 2.6.1.57, 2.6.1.27 | CU928158_2_3543 or CU928158_2_3919 or CU928158_2_997 | -
rxn01947_c0: 5-Hydroxy-L-tryptophan:2-oxoglutarate aminotransferase | 2-Oxoglutarate + 5-Hydroxy-L-tryptophan <=> L-Glutamate + 5-Hydroxyindolepyruvate | cytosol | 2.6.1.1, 2.6.1.57, 2.6.1.27 | CU928158_2_3543 or CU928158_2_3919 or CU928158_2_997 | -
rxn05108_c0: 2-keto-4-methylthiobutyrate transamination | L-Glutamate + 4-methylthio 2-oxobutyrate <=> 2-Oxoglutarate + L-Methionine | cytosol | 2.6.1.1, 2.6.1.57, 2.6.1.27 | CU928158_2_3543 or CU928158_2_3919 or CU928158_2_997 | -
rxn15507_c0: L-erythro-4-Hydroxyglutamate:2-oxoglutarate aminotransferase | 2-Oxoglutarate + (2S,4R)-2-amino-4-hydroxypentanedioate <=> L-Glutamate + (2R)-2-hydroxy-4-oxopentanedioate | cytosol | 2.6.1.1, 2.6.1.57, 2.6.1.27 | CU928158_2_3543 or CU928158_2_3919 or CU928158_2_997 | -
rxn02392_c0: 4-hydroxyphenyllactate:NAD+ oxidoreductase | NAD + HPL <=> H+ + NADH + p-hydroxyphenylpyruvate | cytosol | 1.1.1.110 | CU928158_2_1524 | -
rxn02393_c0: (R)-3-(4-hydroxyphenyl)lactate:NAD+ 2-oxidoreductase | NAD + (R)-3-(4-Hydroxyphenyl)lactate <=> H+ + NADH + p-hydroxyphenylpyruvate | cytosol | 1.1.1.110 | CU928158_2_1524 | -
rxn02394_c0: 4-Hydroxyphenyllactate:NADP+ oxidoreductase | NADP + HPL <=> H+ + NADPH + p-hydroxyphenylpyruvate | cytosol | 1.1.1.110 | CU928158_2_1524 | -
rxn02395_c0: (R)-3-(4-hydroxyphenyl)lactate:NADP+ 2-oxidoreductase | NADP + (R)-3-(4-Hydroxyphenyl)lactate <=> H+ + NADPH + p-hydroxyphenylpyruvate | cytosol | 1.1.1.110 | CU928158_2_1524 | -
rxn01447_c0: Indolelactate:NAD+ oxidoreductase | NAD + Indolelactate <=> H+ + NADH + Indolepyruvate | cytosol | 1.1.1.110 | CU928158_2_1524 | -
rxn01270_c0: L-arogenate:2-oxoglutarate aminotransferase | Oxaloacetate + Pretyrosine <=> L-Aspartate + Prephenate | cytosol | 2.6.1.1, 2.6.1.57, 2.6.1.27 | CU928158_2_3543 or CU928158_2_3919 or CU928158_2_997 | -
rxn00998_c0: Phenyllactate:NADP+ oxidoreductase | NADP + PLCT <=> H+ + NADPH + Phenylpyruvate | cytosol | 1.1.1.110 | CU928158_2_1524 | -